One subsystem of Lactobacillus plantarum strain JSA22 (Tjmoutinho/Lactobacillus), a genome-scale metabolic model of Lactiplantibacillus plantarum: 17 reactions and 4 genes.
The model file names no subsystems; reactions are grouped by the subsystem or pathway that their identifiers have in BiGG, VMH, KEGG or MetaCyc, so a group may be only a fragment of its pathway.

1. L-Glutamate:tRNA(Glu) ligase (AMP-forming), EC 6.1.1.17, 6.1.1.24
   ATP + L-Glutamate + tRNA-Glu → PPi + AMP + H+ + L-Glutamyl-tRNA-Glu  (cytosol)
   Genes: 1590_._306_._peg_._615

2. precorrin-8X methylmutase, EC 5.4.1.2, 5.4.99.60
   2 H+ + Cobalt-precorrin 8 ⇌ Cobyrinate  (cytosol)
   Genes: 1590_._306_._peg_._759

3. Precorrin 8X 11,12-methylmutase, EC 5.4.1.2, 5.4.99.61
   3 H+ + Precorrin 8 ⇌ Hydrogenobyrinate  (cytosol)
   Genes: 1590_._306_._peg_._759

4. protoheme ferro-lyase (protoporphyrin-forming), EC 4.99.1.1
   Protoporphyrin + Fe2+ ⇌ Heme + 2 H+  (cytosol)
   Genes: 1590_._306_._peg_._1223

5. Nicotinate-nucleotide:dimethylbenzimidazole phospho-D-ribosyltransferase, EC 2.4.2.21
   Nicotinate ribonucleotide + Dimethylbenzimidazole → H+ + Niacin + alpha-Ribazole 5'-phosphate  (cytosol)

6. alpha-ribazole 5-phosphate phosphatase, EC 3.1.3.73
   H2O + alpha-Ribazole 5'-phosphate → Phosphate + alpha-Ribazole  (cytosol)

7. Adenosylcobalamin 5'-phosphate synthase, EC 2.7.8.26
   alpha-Ribazole + Adenosylcobinamide-GDP → H+ + GMP + Calomide  (cytosol)

8. Protoporphyrinogen-IX:oxygen oxidoreductase, EC 1.3.3.4
   6 H2O + 2 Protoporphyrin → 3 O2 + 2 ProtoporphyrinogenIX  (cytosol)

9. Coproporphyrinogen:oxygen oxidoreductase(decarboxylating), EC 1.3.3.3
   2 H2O + 2 CO2 + ProtoporphyrinogenIX → O2 + 2 H+ + CoproporphyrinogenIII  (cytosol)

10. Uroporphyrinogen-III carboxy-lyase, EC 4.1.1.37
   4 CO2 + CoproporphyrinogenIII → 4 H+ + UroporphyrinogenIII  (cytosol)

11. S-Adenosyl-L-methionine:uroporphyrin-III C-methyltransferase, EC 2.1.1.107
   2 S-Adenosyl-L-methionine + UroporphyrinogenIII → 2 S-Adenosyl-homocysteine + H+ + Precorrin 2  (cytosol)

12. S-Adenosyl-L-methionine:uroporphyrin-III C-methyltransferase, EC 1.3.1.76
   NAD + Precorrin 2 → NADH + 2 H+ + Sirohydrochlorin  (cytosol)

13. S-Adenosyl-L-methionine:uroporphyrin-III C-methyltransferase, EC 4.99.1.4
   Sirohydrochlorin + Fe2+ → 2 H+ + Siroheme  (cytosol)

14. ATP:cobinamide Cobeta-adenosyltransferase, EC 2.5.1.17
   ATP + H+ + Cobinamide → Triphosphate + Adenosyl cobinamide  (cytosol)

15. Adenosyl cobinamide kinase, EC 2.7.1.156
   ATP + Adenosyl cobinamide ⇌ ADP + H+ + Adenosyl cobinamide phosphate  (cytosol)
   Genes: 1590_._306_._peg_._3203

16. rxn04413, EC 2.7.1.156
   GTP + Adenosyl cobinamide ⇌ GDP + H+ + Adenosyl cobinamide phosphate  (cytosol)
   Genes: 1590_._306_._peg_._3203

17. Adenosyl cobinamide phosphate guanyltransferase, EC 2.7.7.62
   GTP + Adenosyl cobinamide phosphate → PPi + H+ + Adenosylcobinamide-GDP  (cytosol)

Subsystem: Porphyrin and chlorophyll metabolism